iBM3063 (saranicolesousa/S4WC): Cysteine and methionine metabolism
Organism: Homo sapiens
3 reactions and 5 genes.
The model file names no subsystems; reactions are grouped by the subsystem or pathway that their identifiers have in BiGG, VMH, KEGG or MetaCyc, so a group may be only a fragment of its pathway.

- 4-methylthio-2-oxobutanoate + L-glutamate → 2-oxoglutarate + L-methionine in the cytosol. 2-keto-4-methylthiobutyrate transamination, encoded by GPC3 or 2007 or DRP2. PMID 14506228. Added from model Yeast8.4.2, from metaDraft
- H2O + L-cystine ⇌ ammonium + pyruvate + thiocysteine in the cytosol. L-Cystine L-Cysteine-lyase (deaminating) (EC 4.4.1.1, 4.4.1.8), encoded by GP2. Added from model iSM996, from metaDraft
- L-serine ⇌ H2O + dehydroalanine in the cytosol. L-serine[c]<=>dehydroalanine[c]+H2O[c], encoded by HLA-DRB2. Added from model iSM996, from metaDraft